bin37.fa_assembly.RAST.mdl (vicru93/Community-scale-metabolic-modelling-in-AD): Exchange and demand reactions
Organism: an organism or community that the file does not name
73 reactions.

Boundary reactions, extracellular space, both ways: Inosine; Cytidine; (R)-1,2-Propanediol; Riboflavin; Thiamin; Fe-enterochlin; CoA; D-Galacturonate; L-Valine; Ni2+; Sulfate; H+; Xylose; AMP; Tetrathionate; Ethanol; Mn2+; Enterobactin; 4-Hydroxybenzoate; Folate; GMP; chromate; Uridine; Cd2+; L-Tryptophan; CO2; Deoxyadenosine; Vitamin B12; Deoxyinosine; Methanol; D-Lactate; Formate; Pb; Sulfite; O2; Acetaldehyde; Glucuronate; H2; K+; Acetate; Ca2+; Adenosine; H2S2O3; NH3; H2O; Mg; Fe2+; Cl-; Oxalate; Thymidine; fe3; tungstate; L-Leucine; Zn2+; Cbl; L-Aspartate; Calomide; Deoxyuridine; Acetoacetate; Cu2+; Phosphate; Butyrate; L-Isoleucine; Deoxyguanosine; Hg2+; Na+; Deoxycytidine; Co2+; L-Glutamate; H2S; Pyruvate.

Boundary reactions, cytosol, leaves the system: Biomass; glycogen(n-1).